One subsystem of ecoli_k12-draft (kshitijtandon/fisabio-gapseq-workshop), a genome-scale metabolic model of an organism or community that the file does not name: 5 reactions and 2 genes.

reaction | equation | compartment | EC | gene rule | PMID
rxn04674 | S-Adenosyl-L-methionine + Demethylphylloquinone → H+ + S-Adenosyl-homocysteine + Vitamin K1 | cytosol | 2.1.1.163 | YP_026269.1 | -
1,4-dihydroxy-2-naphthoate octaprenyltransferase | 1-4-Dihydroxy-2-naphthoate + Farnesylfarnesylgeraniol → PPi + CO2 + 2-Demethylmenaquinol 8 | cytosol | 2.5.1.74 | NP_418365.1 | -
S-adenosylmethione:2-demthylmenaquinole methyltransferase (menaquinone 8) | S-Adenosyl-L-methionine + 2-Demethylmenaquinol 8 → H+ + S-Adenosyl-homocysteine + Menaquinol 8 | cytosol | 2.1.1.163 | YP_026269.1 | -
1-4-dihydroxy-2-naphthoate-hexaprenyltransferase | 1-4-Dihydroxy-2-naphthoate + all-trans-Hexaprenyl diphosphate → PPi + CO2 + 2-[(2E,6E,10E,14E,18E)-3,7,11,15,19,23-hexamethyltetracosa-2,6,10,14,18,22-hexaen-1-yl]naphthalene-1,4-diol | cytosol | 2.5.1.74 | NP_418365.1 | -
RXN-9220 | S-Adenosyl-L-methionine + 2-[(2E,6E,10E,14E,18E)-3,7,11,15,19,23-hexamethyltetracosa-2,6,10,14,18,22-hexaen-1-yl]naphthalene-1,4-diol → H+ + S-Adenosyl-homocysteine + Menaquinol6 | cytosol | 2.1.1.163 | YP_026269.1 | -

Genes: YP_026269.1, NP_418365.1

Subsystem: menaquinol-10 biosynthesis